KBase model GCF_000321415.2: Cysteine and methionine metabolism
Organism: Thioalkalivibrio nitratireducens DSM 14787
18 reactions and 21 genes.
The model file names no subsystems; reactions are grouped by the subsystem or pathway that their identifiers have in BiGG, VMH, KEGG or MetaCyc, so a group may be only a fragment of its pathway.

1. acetyl-CoA:L-serine O-acetyltransferase, EC 2.3.1.30
   Acetyl-CoA + L-Serine -> CoA + O-Acetyl-L-serine  (cytosol)
   Genes: TVNIR_RS04050

2. O3-acetyl-L-serine:hydrogen-sulfide 2-amino-2-carboxyethyltransferase, EC 2.5.1.47, 2.5.1.65
   H2S + O-Acetyl-L-serine -> Acetate + L-Cysteine  (cytosol)
   Genes: TVNIR_RS03875

3. O-acetyl-L-homoserine:hydrogen sulfide S-(3-amino-3-carboxypropyl)transferase, EC 2.5.1.49, 4.2.99.10
   H2S + O-Acetyl-L-homoserine -> Acetate + Homocysteine  (cytosol)
   Genes: TVNIR_RS15060 and TVNIR_RS10210

4. 5-Methyltetrahydropteroyltri-L-glutamate:L-homocysteine S-methyltransferase, EC 2.1.1.14
   Homocysteine + 5-Methyltetrahydropteroyltri-L-glutamate <-> L-Methionine + Tetrahydropteroyltri-L-glutamate  (cytosol)
   Genes: TVNIR_RS14175

5. ATP:L-methionine S-adenosyltransferase, EC 2.5.1.6
   H2O + ATP + L-Methionine -> Phosphate + PPi + S-Adenosyl-L-methionine + H+  (cytosol)
   Genes: TVNIR_RS01565 and TVNIR_RS01120 and TVNIR_RS08625

6. S-adenosyl-L-methionine carboxy-lyase [(5-deoxy-5-adenosyl)(3-aminopropyl)methylsulfonium-forming], EC 4.1.1.50
   S-Adenosyl-L-methionine + H+ -> CO2 + S-Adenosylmethioninamine  (cytosol)
   Genes: TVNIR_RS01685

7. S-Adenosylmethioninamine:putrescine 3-aminopropyltransferase, EC 2.5.1.16
   Putrescine + S-Adenosylmethioninamine -> H+ + 5-Methylthioadenosine + Spermidine  (cytosol)
   Genes: TVNIR_RS01770

8. S-methyl-5'-thioadenosine:phosphate S-methyl-5-thio-alpha-D-ribosyl-transferase, EC 2.4.2.28
   Phosphate + 5-Methylthioadenosine <-> Adenine + methylthioribose-1-phosphate  (cytosol)
   Genes: TVNIR_RS07540

9. 5-Methylthio-5-deoxy-D-ribose-1-phosphate ketol-isomerase, EC 5.3.1.23
   methylthioribose-1-phosphate <-> methylthioribulose-1-phosphate  (cytosol)
   Genes: TVNIR_RS08530

10. S-Methyl-5-thio-D-ribulose-1-phosphate hydro-lyase, EC 4.2.1.109
   methylthioribulose-1-phosphate -> H2O + 2,3-diketo5-methylthio-1-phosphopentane  (cytosol)
   Genes: TVNIR_RS11195

11. 2,3-diketo-5-methylthiopentyl-1-phosphate keto---enol-isomerase, EC 3.1.3.77, 5.3.2.5
   2,3-diketo5-methylthio-1-phosphopentane <-> 2-Hydroxy-3-keto-5-methylthiopentenyl-1-phosphate  (cytosol)
   Genes: TVNIR_RS14205 and TVNIR_RS11200

12. 2-hydroxy-5-(methylthio)-3-oxopent-1-enyl phosphate phosphohydrolase, EC 3.1.3.77, 3.1.3.87
   H2O + 2-Hydroxy-3-keto-5-methylthiopentenyl-1-phosphate -> Phosphate + 1,2-dihydroxy-3-keto-5-methylthiopentene  (cytosol)
   Genes: TVNIR_RS14205 and TVNIR_RS11200

13. L-methionine:oxidized-thioredoxin S-oxidoreductase, EC 1.8.4.13, 1.8.4.14
   H2O + L-Methionine + trdox <-> L-Methionine S-oxide + trdrd  (cytosol)
   Genes: TVNIR_RS16790 and TVNIR_RS01985 and TVNIR_RS06240

14. O-acetyl-L-homoserine acetate-lyase (L-homocysteine forming)
   H2S2O3 + O-Acetyl-L-homoserine + trdrd -> Acetate + H+ + Sulfite + Homocysteine + trdox  (cytosol)
   Genes: TVNIR_RS15060 and TVNIR_RS10210

15. 5-Methyltetrahydrofolate:L-homocysteine S-methyltransferase, EC 2.1.1.13
   Homocysteine + 5-Methyltetrahydrofolate <-> L-Methionine + Tetrahydrofolate  (cytosol)
   Genes: TVNIR_RS01130

16. S-Adenosyl-L-homocysteine hydrolase, EC 3.3.1.1
   H2O + S-Adenosyl-homocysteine <-> Homocysteine + Adenosine  (cytosol)
   Genes: TVNIR_RS01560

17. Succinyl-CoA:L-homoserine O-succinyltransferase, EC 2.3.1.46
   Succinyl-CoA + L-Homoserine -> CoA + O-Succinyl-L-homoserine  (cytosol)
   Genes: TVNIR_RS17220

18. O4-succinyl-L-homoserine:hydrogen sulfide S-(3-amino-3-carboxypropyl)transferase, EC 2.5.1.-, 2.5.1.48
   H2S + O-Succinyl-L-homoserine -> Succinate + Homocysteine  (cytosol)
   Genes: TVNIR_RS15060 and TVNIR_RS10210